phaeogem Ectocarpus sp2 MALE: diphthamide biosynthesis II (eukaryotes)
Organism: Ectocarpus
4 reactions and 11 genes.

- S-adenosyl-L-methionine + an L-histidine-[translation elongation factor 2] → a 2-[(3S)-3-amino-3-carboxypropyl]-L-histidine-[translation elongation factor 2] + S-methyl-5'-thioadenosine + H+ in the cytosol. 2-(3-amino-3-carboxypropyl)histidine synthase, encoded by (Ecto_sp2_M_contig822_15201_1) or (Ecto_sp2_M_contig3536_9108_1) or (Ecto_sp2_M_contig825_15240_1) or (Ecto_sp2_M_contig10468_373_1).
- 4 S-adenosyl-L-methionine + a 2-[(3S)-3-amino-3-carboxypropyl]-L-histidine-[translation elongation factor 2] → 3 H+ + a diphthine methyl ester-[translation elongation factor 2] + 4 S-adenosyl-L-homocysteine in the cytosol. RXN-15775, encoded by Ecto_sp2_M_contig1213_1607_1.
- a diphthine methyl ester-[translation elongation factor 2] + H2O → a diphthine-[translation elongation factor 2] + methanol + H+ in the cytosol. RXN-15776, encoded by (Ecto_sp2_M_contig2871_7816_1) or (Ecto_sp2_M_contig8158_15144_1) or (Ecto_sp2_M_contig89_15875_1).
- a diphthine-[translation elongation factor 2] + ammonium + ATP → H+ + a diphthamide-[translation elongation factor 2] + AMP + diphosphate in the cytosol. diphthamide synthase, encoded by (Ecto_sp2_M_contig12415_1779_1 and Ecto_sp2_M_contig6604_13548_1 and Ecto_sp2_M_contig12415_1778_1) or (Ecto_sp2_M_contig12415_1778_1) or (Ecto_sp2_M_contig6604_13548_1) or (Ecto_sp2_M_contig12415_1779_1 and Ecto_sp2_M_contig6604_13548_1).

Genes: Ecto_sp2_M_contig12415_1779_1, Ecto_sp2_M_contig6604_13548_1, Ecto_sp2_M_contig12415_1778_1, Ecto_sp2_M_contig822_15201_1, Ecto_sp2_M_contig3536_9108_1, Ecto_sp2_M_contig825_15240_1, Ecto_sp2_M_contig10468_373_1, Ecto_sp2_M_contig1213_1607_1, Ecto_sp2_M_contig2871_7816_1, Ecto_sp2_M_contig8158_15144_1, Ecto_sp2_M_contig89_15875_1